One subsystem of GCA_900200035.1 (dienerlab/2026_strain_course), a genome-scale metabolic model of an organism or community that the file does not name: 6 reactions and 9 genes.

1. 1-Deoxy-D-xylulose-5-phosphate pyruvate-lyase (carboxylating), EC 2.2.1.7
   H+ + Pyruvate + Glyceraldehyde3-phosphate -> CO2 + 1-deoxy-D-xylulose5-phosphate  (cytosol)
   Genes: FZTC01000015_1_201

2. thiazole synthase, EC 2.8.1.10
   1-deoxy-D-xylulose5-phosphate + Iminoglycine + C-terminal Gly-NH-CH(2)-C(O)SH residue -> 2 H2O + (2R,5Z)-4-methyl-5-[2-(phosphonatooxy)ethylidene]-2,5-dihydro-1,3-thiazole-2-carboxylate + C-terminal Gly-Gly residue  (cytosol)
   Genes: FZTC01000008_1_18

3. ATP:[ThiS] adenylyltransferase, EC 2.7.7.73
   ATP + C-terminal Gly-Gly residue -> PPi + Adenylated-ThiS-Proteins  (cytosol)
   Genes: FZTC01000008_1_20 or FZTC01000015_1_793

4. RXN-9788, EC 2.8.1.7
   2 Reducedferredoxin + a ThiI persulfide + Adenylated-ThiS-Proteins -> AMP + 2 Oxidizedferredoxin + a [ThiI sulfur-carrier protein]-L-cysteine + C-terminal Gly-NH-CH(2)-C(O)SH residue  (cytosol)
   Genes: FZTC01000012_1_253 or FZTC01000019_1_737 or FZTC01000021_1_39 or FZTC01000022_1_389

5. RXN-9787, EC 2.8.1.7
   L-Cysteine + a [ThiI sulfur-carrier protein]-L-cysteine -> L-Alanine + a ThiI persulfide  (cytosol)
   Genes: FZTC01000012_1_253 or FZTC01000019_1_737 or FZTC01000021_1_39 or FZTC01000022_1_389

6. 2-iminoacetate synthase, EC 4.1.99.19
   NADPH + S-Adenosyl-L-methionine + L-Tyrosine -> H+ + NADP + L-Methionine + 5'-Deoxyadenosine + p-Cresol + Iminoglycine  (cytosol)
   Genes: FZTC01000008_1_17

Genes: FZTC01000015_1_201, FZTC01000012_1_253, FZTC01000019_1_737, FZTC01000021_1_39, FZTC01000022_1_389, FZTC01000008_1_20, FZTC01000015_1_793, FZTC01000008_1_18, FZTC01000008_1_17

Subsystem: thiazole component of thiamine diphosphate biosynthesis I